EMBL GEMs Eubacterium pyruvativorans i6: genome-scale metabolic model of Eubacterium pyruvativorans i6
Built automatically with CarveMe from the RefSeq genome (Machado et al. 2018, PMID 30192979).

The model has 1162 reactions, 881 metabolites and 488 genes. Metabolites by compartment: cytosol 661, periplasm 111, extracellular space 109.
The model file names no subsystems; reactions are grouped by the subsystem or pathway that their identifiers have in BiGG, VMH, KEGG or MetaCyc, so a group may be only a fragment of its pathway.

Subsystems (reactions, genes):
- Exchange and demand reactions: 110, 0
- Cofactor and Prosthetic Group Biosynthesis: 99, 66
- Glycerophospholipid metabolism: 93, 11
- Cell Envelope Biosynthesis: 92, 27
- Nucleotide Salvage Pathway: 80, 44
- Transport, Inner Membrane: 66, 22
- Alternate Carbon Metabolism: 56, 41
- Membrane Lipid Metabolism: 44, 16
- Transport: 37, 35
- Transport, extracellular: 36, 22
- Transport, Outer Membrane Porin: 29, 0
- Arginine and proline metabolism: 27, 18
- Inorganic Ion Transport and Metabolism: 26, 14
- Purine and Pyrimidine Biosynthesis: 22, 22
- Glycolysis / Gluconeogenesis: 22, 27
- Tyrosine, Tryptophan, and Phenylalanine Metabolism: 20, 23
- Valine, leucine, and isoleucine metabolism: 16, 13
- Reactions with no subsystem: 13, 11
- Threonine and Lysine Metabolism: 12, 14
- Murein Biosynthesis: 12, 6
- Murein Recycling: 11, 9
- Pyruvate metabolism: 10, 8
- Methionine Metabolism: 10, 10
- Folate Metabolism: 10, 14
- Glycine and Serine Metabolism: 10, 13
- Cysteine Metabolism: 9, 10
- Histidine metabolism: 9, 10
- Vitamins and Cofactor Biosynthesis: 8, 6
- Citric Acid Cycle: 7, 4
- Alanine and Aspartate Metabolism: 7, 8
- Nucleotides and nucleic acids: 7, 2
- Pentose phosphate pathway: 7, 6
- Lipids: 6, 4
- Aromatic Compounds Degradation, B Ketoadipate pathway: 5, 1
- Methylglyoxal Metabolism: 5, 6
- Anaplerotic Reactions: 5, 4
- 4 hydroxyphenylacetate catabolism: 4, 1
- Energy Metabolism: 4, 4
- NAD Metabolism: 4, 2
- Transport, Outer Membrane: 3, 0
- Fatty Acid Degradation: 3, 3
- Lysine biosynthesis: 3, 1
- Nucleotide Metabolism: 3, 3
- Aromatic Compound degradation: 3, 1
- Butanoate metabolism: 3, 2
- Oxidative Phosphorylation: 3, 3
- Pyrimidine metabolism: 3, 3
- Folate biosynthesis: 3, 0
- Valine, leucine and isoleucine degradation: 3, 2
- Fatty acid activation: 3, 1
- Fatty Acid Metabolism: 3, 0
- Glutamate metabolism: 3, 2
- Amino acids and related molecules: 3, 3
- 1 2 Propanediol Catabolism: 2, 0
- Glycerolipid metabolism: 2, 3
- Glycine, serine and threonine metabolism: 2, 5
- Purine metabolism: 2, 1
- Riboflavin metabolism: 2, 2
- Lysine metabolism: 2, 1
- Putative Transporters: 2, 0
- Galactose metabolism: 2, 2
- Glyoxylate and dicarboxylate metabolism: 2, 1
- Nitrogen metabolism: 2, 1
- Fatty acid synthesis: 2, 2
- Sulfur metabolism: 2, 0
- Biomass and maintenance functions: 2, 3
- Central Metabolism: 2, 2
- Amino Acid Metabolism: 2, 2
- TCA cycle: 2, 2
- Gluconeogenesis: 2, 2
- Glycine, serine, alanine, and threonine metabolism: 2, 2
- Benzoate degradation: 1, 1
- Tyrosine metabolism: 1, 0
- Carbohydrate Metabolism: 1, 0
- Alternate Carbon, Butanediol Metabolism: 1, 4
- Nucleotides: 1, 1
- IMP Biosynthesis: 1, 1
- Redox Metabolism: 1, 1
- Carbohydrates and related molecules: 1, 1
- Phenylalanine, tyrosine and tryptophan biosynthesis: 1, 2
- Alternate Carbon and Nitrogen source, Amines and Polyamines Metabolism: 1, 1
- Coenzymes and prosthetic groups: 1, 1
- Other Amino Acid Metabolism: 1, 1
- Secondary transporters: 1, 0
- Phenylacetyl-CoA pathway: 1, 0
- Fructose and mannose metabolism: 1, 1
- One carbon pool by folate: 1, 2
- Glyoxylate Metabolism: 1, 1
- Glutathione metabolism: 1, 1
- Nitrite metabolism: 1, 1
- Citrate cycle (TCA cycle): 1, 1
- Fatty acid elongation: 1, 2
- Starch and sucrose metabolism: 1, 1
- Nicotinate and nicotinamide metabolism: 1, 1
- Nitrate Reduction Pathway: 1, 3
- Photorespiration/Glyoxylate Degredation: 1, 1
- Phenylalanine metabolism: 1, 0
- Vitamin B6 metabolism: 1, 0
- Pyridoxine Metabolism: 1, 0
- Alanine, aspartate and glutamate metabolism: 1, 0
- Oxidoreduction of electron transfer metabolites: 1, 0
- SUCC transport: 1, 1
- FUM transport: 1, 0
- Thiamine metabolism: 1, 1
- Tryptophan metabolism: 1, 1

Biomass reaction Biomass reaction: 0.000215957 10-Formyltetrahydrofolate + 0.497466 L-Alanine + 0.000215957 S-Adenosyl-L-methionine + 0.286451 L-Arginine + 0.233442 L-Asparagine + 0.233442 L-Aspartate + 52.4155 ATP + 0.00504062 Calcium + 0.00504062 Chloride + 0.000557809 Coenzyme A + 9.68419e-05 Co2+ + 0.129292 CTP + 0.000686609 Cu2+ + 0.0886878 L-Cysteine + 0.0253397 DATP + 0.0261638 DCTP + 0.0261638 DGTP + 0.0253397 DTTP + 0.000215957 Flavin adenine dinucleotide oxidized + 0.00650293 Fe2+ + 0.00756142 Fe3+ + 0.254849 L-Glutamine + 0.254849 L-Glutamate + 0.59329 Glycine + 0.208303 GTP + 47.0666 H2O + 0.0917461 L-Histidine + 0.281354 L-Isoleucine + 0.189029 Potassium + 0.436303 L-Leucine + 0.332324 L-Lysine + 0.148832 L-Methionine + 0.00840103 Magnesium + 0.000215957 5,10-Methylenetetrahydrofolate + 0.000669178 Mn2+ + 9.68419e-05 Menaquinol 8 + 0.00177318 Nicotinamide adenine dinucleotide + 0.000432883 Nicotinamide adenine dinucleotide phosphate + 0.179414 L-Phenylalanine + 0.214074 L-Proline + 0.000215957 Pyridoxal 5'-phosphate + 0.000215957 Riboflavin + 0.208977 L-Serine + 0.004201 Sulfate + 0.000215957 5,6,7,8-Tetrahydrofolate + 0.000215957 Thiamine diphosphate + 0.245675 L-Threonine + 0.0550478 L-Tryptophan + 0.133541 L-Tyrosine + 0.0968419 Undecaprenyl-diphospho-N-acetylmuramoyl-(N-acetylglucosamine)-L-ala-D-glu-meso-2,6-diaminopimeloyl-D-ala-D-ala + 0.139553 UTP + 0.409798 L-Valine + 0.000330231 Zinc => 52.2462 ADP + 52.2462 H+ + 52.242 Phosphate + 0.749462 Diphosphate